LF82 (PaulineGHG/aucomana): L-ornithine biosynthesis II
Organism: an organism or community that the file does not name
4 reactions and 4 genes.

reaction | equation | compartment | EC | gene rule | PMID
GLUTAMATE-DEHYDROGENASE-NADP+-RXN: L-Glutamate:NAD+ oxidoreductase (deaminating) | NAD(P)+ + H2O + L-glutamate ⇌ NAD(P)H + 2-oxoglutarate + ammonium + H+ | cytosol | - | LF82_0823 | -
ORNITHINE-GLU-AMINOTRANSFERASE-RXN: Ornithine--oxo-glutarate aminotransferase | L-ornithine + 2-oxoglutarate ⇌ L-glutamate + L-glutamate-5-semialdehyde | cytosol | - | LF82_3225 | -
GLUTKIN-RXN: glutamate 5-kinase | L-glutamate + ATP → γ-L-glutamyl 5-phosphate + ADP | cytosol | - | LF82_1727 | -
GLUTSEMIALDEHYDROG-RXN: Gamma-glutamyl phosphate reductase | γ-L-glutamyl 5-phosphate + NADPH + H+ → NADP+ + L-glutamate-5-semialdehyde + phosphate | cytosol | - | LF82_1726 | -